Phosphatidylethanolamine Biosynthesis PE(22:5(4Z,7Z,10Z,13Z,16Z)/20:1(11Z)) (PW152493)

Organism: Bos taurus
Category: Metabolic
Propagated by homology from PW016636

Reactions among these elements
1. Ethanolamine + Adenosine triphosphate => O-Phosphoethanolamine + Adenosine diphosphate + Hydrogen Ion; catalysed by Choline/ethanolamine kinase
2. Cytidine triphosphate + O-Phosphoethanolamine => Pyrophosphate + CDP-ethanolamine; catalysed by Ethanolamine-phosphate cytidylyltransferase (PCYT2)
3. CDP-ethanolamine + DG(22:5(4Z,7Z,10Z,13Z,16Z)/20:1(11Z)/0:0) => Cytidine monophosphate + PE(22:5(4Z,7Z,10Z,13Z,16Z)/20:1(11Z)); catalysed by Choline/ethanolaminephosphotransferase
4. PC(22:5(4Z,7Z,10Z,13Z,16Z)/20:1(11Z)) + L-Serine => Choline + PS(22:5(4Z,7Z,10Z,13Z,16Z)/20:1(11Z)); catalysed by Phosphatidylserine synthase
5. PS(22:5(4Z,7Z,10Z,13Z,16Z)/20:1(11Z)) => PE(22:5(4Z,7Z,10Z,13Z,16Z)/20:1(11Z)) + Carbon dioxide; catalysed by Phosphatidylserine decarboxylase

Proteins
Ethanolamine-phosphate cytidylyltransferase (PCYT2, Q5EA75)

Metabolites
Adenosine diphosphate; Adenosine triphosphate; Carbon dioxide; CDP-ethanolamine; Choline; Cytidine monophosphate; Cytidine triphosphate; DG(22:5(4Z,7Z,10Z,13Z,16Z)/20:1(11Z)/0:0); Ethanolamine; Hydrogen Ion; L-Serine; O-Phosphoethanolamine; PC(22:5(4Z,7Z,10Z,13Z,16Z)/20:1(11Z)); PE(22:5(4Z,7Z,10Z,13Z,16Z)/20:1(11Z)); Phosphatidylcholine; PS(22:5(4Z,7Z,10Z,13Z,16Z)/20:1(11Z)); Pyrophosphate

Summary
Phosphatidylethanolamines (PE) are a class of phospholipids that incorporate a phosphoric acid headgroup into a diacylglycerol backbone. They are the second most abundant phospholipid in eukaryotic cell membranes, and contrary to phosphatidylcholine, it is concentrated with phosphatidylserine in the cell membrane's inner leaflet. In Homo sapiens, there exist two phosphatidylethanolamine biosynthesis pathways. In the visualization, all enzymes that are dark green in colour are membrane-localized. The first pathway synthesizes phosphatidylethanolamine from ethanolamine via the Kennedy pathway. First, the cytosol-localized enzyme choline/ethanolamine kinase catalyzes the conversion of choline into phosphocholine. Second, choline-phosphate cytidylyltransferase, localized to the endoplasmic reticulum membrane, catalyzes the conversion of phosphocholine to CDP-choline. Last, choline/ethanolaminephosphotransferase catalyzes phosphatidylcholine biosynthesis from CDP-choline. It requires either magnesium or manganese ions as cofactors. Phosphatidylethanolamine is also synthesized from phosphatidylserine at the mitochondrial inner membrane by phosphatidylserine decarboxylase. Phosphatidylserine, itself, is synthesized using a base-exchange reaction with phosphatidylcholine. This reaction is catalyzed by phosphatidylserine synthase which is located in the endoplasmic reticulum membrane.